PEP-dependent transporter in an organism or community that the file does not name
Subsystem of SRR9220047.asm1 (Gibbons-Lab/2021_microbiome_course_data), a genome-scale metabolic model of an organism or community that the file does not name. It holds 5 reactions and 16 genes.
The model file names no subsystems; reactions are grouped by the subsystem or pathway that their identifiers have in BiGG, VMH, KEGG or MetaCyc, so a group may be only a fragment of its pathway.

1. CELLBpts_2
   Cellobiose [extracellular space] + 2 H+ [cytosol] + Phosphoenolpyruvate [cytosol] -> Cellobiose 6 phosphate C12H21O14P [cytosol] + Pyruvate [cytosol]
   Genes: k141_149_13 or k141_24_12 or (k141_149_13 and k141_33_46) or (k141_33_44 and k141_49_14) or (k141_33_21 and k141_33_23 and k141_33_46)

2. DACHpts
   Diacetylchitobiose [extracellular space] + Phosphoenolpyruvate [cytosol] -> Diacetylchitobiose-6-phosphate [cytosol] + Pyruvate [cytosol]
   Genes: k141_149_13 and k141_33_46

3. GLCADpts
   Alpha D-glucose [extracellular space] + Phosphoenolpyruvate [cytosol] -> Alpha-D-glucose 6 phosphate [cytosol] + Pyruvate [cytosol]
   Genes: (k141_128_64 and k141_22_4) or (k141_153_16 and k141_49_53) or (k141_22_5 and k141_49_54)

4. D-sorbitol transport via PEP:Pyr PTS (SBTpts)
   Phosphoenolpyruvate [cytosol] + D-Sorbitol [extracellular space] -> Pyruvate [cytosol] + D-Sorbitol 6-phosphate [cytosol]
   Genes: k141_68_52 and k141_68_53

5. TGTpts
   Phosphoenolpyruvate [cytosol] + Tagatose [extracellular space] -> Pyruvate [cytosol] + D-Tagatose 6-phosphate [cytosol]
   Genes: k141_114_15

Genes: k141_149_13, k141_24_12, k141_33_46, k141_33_44, k141_49_14, k141_33_21, k141_33_23, k141_128_64, k141_22_4, k141_153_16, k141_49_53, k141_22_5, k141_49_54, k141_68_52, k141_68_53, k141_114_15